# 2-Oxocarboxylic acid metabolism - Actinomyces sp. 432
KEGG pathway actz01210
Organism: Actinomyces sp. 432 (Prokaryotes > Bacteria > Actinomycetota > Actinomyces)
Projected from a reference pathway through KEGG orthologs, so not all of it need apply to this organism.
Only part of this genome's gene assignments is listed here.
Class: Pathway map

Citrate cycle, first carbon oxidation, oxaloacetate => 2-oxoglutarate (module M00010, complete in this genome):
Step 1: Oxaloacetate + Acetyl-CoA => Citrate. Citrate + CoA <=> Acetyl-CoA + H2O + Oxaloacetate (R00351, EC 2.3.3.1). Catalysed by citrate synthase: CWT12_02985.
Step 2: Citrate => Isocitrate. Citrate <=> cis-Aconitate + H2O (R01325, EC 4.2.1.3). Catalysed by aconitate hydratase: acnA (CWT12_04920). Then: Isocitrate <=> cis-Aconitate + H2O (R01900, EC 4.2.1.3). Catalysed by aconitate hydratase: acnA. Alternatively: Citrate <=> Isocitrate (R01324, EC 4.2.1.3). Catalysed by aconitate hydratase: acnA.
Step 3: Isocitrate => 2-Oxoglutarate. Isocitrate + NADP+ <=> Oxalosuccinate + NADPH + H+ (R01899, EC 1.1.1.42). Catalysed by isocitrate dehydrogenase: CWT12_04130. Then: Oxalosuccinate <=> 2-Oxoglutarate + CO2 (R00268, EC 1.1.1.42). Catalysed by isocitrate dehydrogenase: CWT12_04130. Alternatively: Isocitrate + NADP+ <=> 2-Oxoglutarate + CO2 + NADPH + H+ (R00267, EC 1.1.1.42). Catalysed by isocitrate dehydrogenase: CWT12_04130.

Leucine biosynthesis, 2-oxoisovalerate => 2-oxoisocaproate (module M00432, complete in this genome):
Step 1: 3-Methyl-2-oxobutanoic acid + Acetyl-CoA => alpha-Isopropylmalate. alpha-Isopropylmalate + CoA <=> Acetyl-CoA + 3-Methyl-2-oxobutanoic acid + H2O (R01213, EC 2.3.3.13). Catalysed by 2-isopropylmalate synthase: leuA (CWT12_07040), CWT12_08860.
Step 2: alpha-Isopropylmalate => (2R,3S)-3-Isopropylmalate. alpha-Isopropylmalate <=> 2-Isopropylmaleate + H2O (R03968, EC 4.2.1.33). Catalysed by 3-isopropylmalate/(R)-2-methylmalate dehydratase large subunit: leuC (CWT12_03735); 3-isopropylmalate/(R)-2-methylmalate dehydratase small subunit: leuD (CWT12_03740). Then: (2R,3S)-3-Isopropylmalate <=> 2-Isopropylmaleate + H2O (R04001, EC 4.2.1.33). Catalysed by 3-isopropylmalate/(R)-2-methylmalate dehydratase large subunit: leuC; 3-isopropylmalate/(R)-2-methylmalate dehydratase small subunit: leuD.
Step 3: (2R,3S)-3-Isopropylmalate => 4-Methyl-2-oxopentanoate. (2R,3S)-3-Isopropylmalate + NAD+ <=> (2S)-2-Isopropyl-3-oxosuccinate + NADH + H+ (R04426, EC 1.1.1.85). Catalysed by 3-isopropylmalate dehydrogenase: CWT12_08975. Then: 4-Methyl-2-oxopentanoate + CO2 <=> (2S)-2-Isopropyl-3-oxosuccinate (R01652). Non-enzymatic.

Valine/isoleucine biosynthesis, pyruvate => valine / 2-oxobutanoate => isoleucine (module M00019, partly present):
Step 1: Pyruvate => (S)-2-Acetolactate. (S)-2-Acetolactate + CO2 <=> 2 Pyruvate (R00226, EC 2.2.1.6). Catalysed by acetolactate synthase I/II/III large subunit: CWT12_09005.
Step 2: (S)-2-Acetolactate <=> 3-Hydroxy-3-methyl-2-oxobutanoic acid (R05071, EC 1.1.1.86). Catalysed by ketol-acid reductoisomerase: CWT12_08995.
Step 3: 3-Hydroxy-3-methyl-2-oxobutanoic acid => (R)-2,3-Dihydroxy-3-methylbutanoate. (R)-2,3-Dihydroxy-3-methylbutanoate + NADP+ <=> 3-Hydroxy-3-methyl-2-oxobutanoic acid + NADPH + H+ (R04440, EC 1.1.1.86). Catalysed by ketol-acid reductoisomerase: CWT12_08995.
* Alternative to steps 2-3: (S)-2-Acetolactate => (R)-2,3-Dihydroxy-3-methylbutanoate. (R)-2,3-Dihydroxy-3-methylbutanoate + NADP+ <=> (S)-2-Acetolactate + NADPH + H+ (R04439, EC 1.1.1.86). Catalysed by ketol-acid reductoisomerase: CWT12_08995.
Step 4: (R)-2,3-Dihydroxy-3-methylbutanoate => 3-Methyl-2-oxobutanoic acid. (R)-2,3-Dihydroxy-3-methylbutanoate <=> 3-Methyl-2-oxobutanoic acid + H2O (R04441, EC 4.2.1.9). Catalysed by dihydroxy-acid dehydratase: CWT12_02655.
Step 5: 3-Methyl-2-oxobutanoic acid <=> L-Valine. L-Valine + 2-Oxoglutarate <=> 3-Methyl-2-oxobutanoic acid + L-Glutamate (R01214, EC 2.6.1.42). Catalysed by branched-chain amino acid aminotransferase: CWT12_08970.
Step 6: New starting compound: 2-Oxobutanoate => (S)-2-Aceto-2-hydroxybutanoate. Pyruvate + 2-Oxobutanoate <=> (S)-2-Aceto-2-hydroxybutanoate + CO2 (R08648, EC 2.2.1.6). Catalysed by acetolactate synthase I/II/III large subunit: CWT12_09005.
Step 7: (S)-2-Aceto-2-hydroxybutanoate <=> (R)-3-Hydroxy-3-methyl-2-oxopentanoate (R05069, EC 1.1.1.86). Catalysed by ketol-acid reductoisomerase: CWT12_08995.
Step 8: (R)-3-Hydroxy-3-methyl-2-oxopentanoate => (R)-2,3-Dihydroxy-3-methylpentanoate. (R)-2,3-Dihydroxy-3-methylpentanoate + NADP+ <=> (R)-3-Hydroxy-3-methyl-2-oxopentanoate + NADPH + H+ (R05068, EC 1.1.1.86). Catalysed by ketol-acid reductoisomerase: CWT12_08995.
Step 9: (R)-2,3-Dihydroxy-3-methylpentanoate => (S)-3-Methyl-2-oxopentanoic acid. (R)-2,3-Dihydroxy-3-methylpentanoate <=> (S)-3-Methyl-2-oxopentanoic acid + H2O (R05070, EC 4.2.1.9). Catalysed by dihydroxy-acid dehydratase: CWT12_02655.
Step 10: (S)-3-Methyl-2-oxopentanoic acid <=> L-Isoleucine. L-Isoleucine + 2-Oxoglutarate <=> (S)-3-Methyl-2-oxopentanoic acid + L-Glutamate (R02199, EC 2.6.1.42). Catalysed by branched-chain amino acid aminotransferase: CWT12_08970.

Isoleucine biosynthesis, pyruvate => 2-oxobutanoate (module M00535, partly present):
Step 1: Pyruvate => (R)-2-Methylmalate. Reaction R07399.
Step 2: (R)-2-Methylmalate => 2-Methylmaleate. (R)-2-Methylmalate <=> 2-Methylmaleate + H2O (R03896, EC 4.2.1.35). Catalysed by 3-isopropylmalate/(R)-2-methylmalate dehydratase large subunit: leuC; 3-isopropylmalate/(R)-2-methylmalate dehydratase small subunit: leuD.
Step 3: 2-Methylmaleate => D-erythro-3-Methylmalate. 2-Methylmaleate + H2O <=> D-erythro-3-Methylmalate (R03898, EC 4.2.1.35). Catalysed by 3-isopropylmalate/(R)-2-methylmalate dehydratase large subunit: leuC; 3-isopropylmalate/(R)-2-methylmalate dehydratase small subunit: leuD.
Step 4: D-erythro-3-Methylmalate => 2-Oxobutanoate. 2-Oxobutanoate + CO2 + NADH + H+ <=> D-erythro-3-Methylmalate + NAD+ (R00994, EC 1.1.1.85). Catalysed by 3-isopropylmalate dehydrogenase: CWT12_08975.

Further reactions:
* L-Glutamate => N-Acetyl-L-glutamate. Acetyl-CoA + L-Glutamate <=> CoA + N-Acetyl-L-glutamate (R00259, EC 2.3.1.1). Catalysed by amino-acid N-acetyltransferase: CWT12_11070.
* N-Acetyl-L-glutamate => N-Acetyl-L-glutamate 5-phosphate. ATP + N-Acetyl-L-glutamate <=> ADP + N-Acetyl-L-glutamate 5-phosphate (R02649, EC 2.7.2.8). Catalysed by acetylglutamate kinase: argB (CWT12_07460).
* Links 2-Oxoglutarate + L-Phenylalanine and L-Glutamate + Phenylpyruvate. L-Phenylalanine + 2-Oxoglutarate <=> Phenylpyruvate + L-Glutamate (R00694, EC 2.6.1.1). Catalysed by aspartate aminotransferase: CWT12_10635.
* Links 2-Oxoglutarate + L-Tyrosine and L-Glutamate + 3-(4-Hydroxyphenyl)pyruvate. L-Tyrosine + 2-Oxoglutarate <=> 3-(4-Hydroxyphenyl)pyruvate + L-Glutamate (R00734, EC 2.6.1.1). Catalysed by aspartate aminotransferase: CWT12_10635.
* 2-Oxoglutarate => Succinyl-CoA. 2-Oxoglutarate + CoA + NAD+ <=> Succinyl-CoA + CO2 + NADH + H+ (R08549, EC 1.2.1.105). Catalysed by dihydrolipoyl dehydrogenase: lpdA (CWT12_06155).
* 2-Oxoadipate => Glutaryl-CoA. 2-Oxoadipate + CoA + NAD+ <=> Glutaryl-CoA + CO2 + NADH + H+ (R01933, EC 1.2.1.-). Catalysed by dihydrolipoyl dehydrogenase: lpdA.
* Pyruvate => Acetyl-CoA. Pyruvate + CoA + NAD+ <=> Acetyl-CoA + CO2 + NADH + H+ (R00209, EC 1.2.1.104). Catalysed by dihydrolipoyl dehydrogenase: lpdA; pyruvate dehydrogenase E2 component (dihydrolipoyllysine-residue acetyltransferase): sucB (CWT12_06160).
* Pyruvate => Acetyl-CoA. 2 Reduced ferredoxin + Acetyl-CoA + CO2 + 2 H+ <=> 2 Oxidized ferredoxin + Pyruvate + CoA (R01196, EC 1.2.7.1). Catalysed by pyruvate ferredoxin oxidoreductase alpha subunit: porA (CWT12_04930); pyruvate ferredoxin oxidoreductase beta subunit: CWT12_04935; pyruvate ferredoxin oxidoreductase gamma subunit: CWT12_04925.
* 3-Methyl-2-oxobutanoic acid => 2-Methylpropanoyl-CoA. 3-Methyl-2-oxobutanoic acid + CoA + NAD+ <=> 2-Methylpropanoyl-CoA + CO2 + NADH + H+ (R01210, EC 1.2.1.25). Catalysed by dihydrolipoyl dehydrogenase: lpdA.
* 2-Oxobutanoate => Propanoyl-CoA. 2 Oxidized ferredoxin + 2-Oxobutanoate + CoA <=> 2 Reduced ferredoxin + Propanoyl-CoA + CO2 + 2 H+ (R01199, EC 1.2.7.1). Catalysed by pyruvate ferredoxin oxidoreductase alpha subunit: porA; pyruvate ferredoxin oxidoreductase beta subunit: CWT12_04935; pyruvate ferredoxin oxidoreductase gamma subunit: CWT12_04925.
* 2-Oxobutanoate <=> (S)-2-Aminobutanoate. (S)-2-Aminobutanoate + 2-Oxoglutarate <=> 2-Oxobutanoate + L-Glutamate (R10991, EC 2.6.1.42). Catalysed by branched-chain amino acid aminotransferase: CWT12_08970.
* (S)-3-Methyl-2-oxopentanoic acid => (S)-2-Methylbutanoyl-CoA. (S)-3-Methyl-2-oxopentanoic acid + CoA + NAD+ <=> (S)-2-Methylbutanoyl-CoA + CO2 + NADH + H+ (R03171, EC 1.2.1.25). Catalysed by dihydrolipoyl dehydrogenase: lpdA.
* Oxaloacetate <=> L-Aspartate. L-Aspartate + 2-Oxoglutarate <=> Oxaloacetate + L-Glutamate (R00355, EC 2.6.1.1). Catalysed by aspartate aminotransferase: CWT12_10635.
* alpha-Isopropylmalate => (2R,3S)-3-Isopropylmalate. (2R,3S)-3-Isopropylmalate <=> alpha-Isopropylmalate (R10170, EC 4.2.1.33). Catalysed by 3-isopropylmalate/(R)-2-methylmalate dehydratase large subunit: leuC; 3-isopropylmalate/(R)-2-methylmalate dehydratase small subunit: leuD.
* (2R,3S)-3-Isopropylmalate => 4-Methyl-2-oxopentanoate. (2R,3S)-3-Isopropylmalate + NAD+ <=> 4-Methyl-2-oxopentanoate + CO2 + NADH + H+ (R10052, EC 1.1.1.85). Catalysed by 3-isopropylmalate dehydrogenase: CWT12_08975.
* 4-Methyl-2-oxopentanoate <=> L-Leucine. L-Leucine + 2-Oxoglutarate <=> 4-Methyl-2-oxopentanoate + L-Glutamate (R01090, EC 2.6.1.42). Catalysed by branched-chain amino acid aminotransferase: CWT12_08970.
* 4-Methyl-2-oxopentanoate => 3-Methylbutanoyl-CoA. 4-Methyl-2-oxopentanoate + CoA + NAD+ <=> 3-Methylbutanoyl-CoA + CO2 + NADH + H+ (R01651, EC 1.2.1.25). Catalysed by dihydrolipoyl dehydrogenase: lpdA.
* 2-(2'-Methylthio)ethylmalic acid <=> 3-(2'-Methylthio)ethylmalic acid (R08620, EC 4.2.1.170). Catalysed by 3-isopropylmalate/(R)-2-methylmalate dehydratase large subunit: leuC.
* Links 2-Oxo-5-methylthiopentanoic acid and Homomethionine. 2-Oxo-5-methylthiopentanoic acid + L-Amino acid <=> Homomethionine + 2-Oxo acid (R08622, EC 2.6.1.-). Catalysed by branched-chain amino acid aminotransferase: CWT12_08970.
* 2-(3'-Methylthio)propylmalic acid <=> 3-(3'-Methylthio)propylmalic acid (R08624, EC 4.2.1.170). Catalysed by 3-isopropylmalate/(R)-2-methylmalate dehydratase large subunit: leuC.
* Links 2-Oxo-6-methylthiohexanoic acid and Dihomomethionine. 2-Oxo-6-methylthiohexanoic acid + L-Amino acid <=> Dihomomethionine + 2-Oxo acid (R08626, EC 2.6.1.-). Catalysed by branched-chain amino acid aminotransferase: CWT12_08970.
* 2-(4'-Methylthio)butylmalic acid <=> 3-(4'-Methylthio)butylmalic acid (R08628, EC 4.2.1.170). Catalysed by 3-isopropylmalate/(R)-2-methylmalate dehydratase large subunit: leuC.
* 2-(5'-Methylthio)pentylmalic acid <=> 3-(5'-Methylthio)pentylmalic acid (R08634, EC 4.2.1.170). Catalysed by 3-isopropylmalate/(R)-2-methylmalate dehydratase large subunit: leuC.
* 2-(6'-Methylthio)hexylmalic acid <=> 3-(6'-Methylthio)hexylmalic acid (R08641, EC 4.2.1.170). Catalysed by 3-isopropylmalate/(R)-2-methylmalate dehydratase large subunit: leuC.
* 2-(7'-Methylthio)heptylmalic acid <=> 3-(7'-Methylthio)heptylmalic acid (R08645, EC 4.2.1.170). Catalysed by 3-isopropylmalate/(R)-2-methylmalate dehydratase large subunit: leuC.

Modules complete in this genome:
* Citrate cycle, first carbon oxidation, oxaloacetate => 2-oxoglutarate (M00010)
* Leucine biosynthesis, 2-oxoisovalerate => 2-oxoisocaproate (M00432)
